One subsystem of output_pathwaytools_UTI89 (PaulineGHG/aucomana), a genome-scale metabolic model of an organism or community that the file does not name: 3 reactions and 2 genes.

reaction | equation | compartment | EC | gene rule | PMID
Ornithine--oxo-glutarate aminotransferase | L-ornithine + 2-oxoglutarate <=> L-glutamate + L-glutamate-5-semialdehyde | cytosol | - | UTI89_C3511 | -
L-glutamate 5-semialdehyde dehydratase (spontaneous) | H+ + H2O + (S)-1-pyrroline-5-carboxylate <=> L-glutamate-5-semialdehyde | cytosol | - | - | -
pyrroline-5-carboxylate reductase | (S)-1-pyrroline-5-carboxylate + NAD(P)H + 2 H+ => L-proline + NAD(P)+ | cytosol | - | UTI89_C0405 | -

Subsystem: L-arginine degradation VI (arginase 2 pathway)